Pathway: Metabolic pathways - Staphylococcus pasteuri (part 2 of 6)
KEGG pathway spas01100
Organism: Staphylococcus pasteuri (Prokaryotes > Bacteria > Bacilli > Staphylococcus)
The steps and any description are KEGG's general ones. This genome's genes are matched to them by orthology.

[Riboflavin biosynthesis, plants and bacteria, GTP => riboflavin/FMN/FAD (module M00125, complete in this genome)]
(5) New starting compound: D-Ribulose 5-phosphate <=> L-3,4-Dihydroxybutan-2-one 4-phosphate. D-Ribulose 5-phosphate <=> L-3,4-Dihydroxybutan-2-one 4-phosphate + Formate (R07281, EC 4.1.99.12). Catalysed by 3,4-dihydroxy 2-butanone 4-phosphate synthase / GTP cyclohydrolase II: STP1_0330.
(6) 5-Amino-6-(1-D-ribitylamino)uracil + L-3,4-Dihydroxybutan-2-one 4-phosphate <=> 6,7-Dimethyl-8-(D-ribityl)lumazine. 5-Amino-6-(1-D-ribitylamino)uracil + L-3,4-Dihydroxybutan-2-one 4-phosphate <=> 6,7-Dimethyl-8-(D-ribityl)lumazine + 2 H2O + Orthophosphate (R04457, EC 2.5.1.78). Catalysed by 6,7-dimethyl-8-ribityllumazine synthase: STP1_0329.
(7) 6,7-Dimethyl-8-(D-ribityl)lumazine <=> Riboflavin. 2 6,7-Dimethyl-8-(D-ribityl)lumazine <=> Riboflavin + 5-Amino-6-(1-D-ribitylamino)uracil (R00066, EC 2.5.1.9). Catalysed by riboflavin synthase: STP1_0331.
(8) Riboflavin <=> FMN. ATP + Riboflavin <=> ADP + FMN (R00549, EC 2.7.1.26). Catalysed by riboflavin kinase / FMN adenylyltransferase: ribF (STP1_2302).
(9) FMN <=> FAD. ATP + FMN <=> Diphosphate + FAD (R00161, EC 2.7.7.2). Catalysed by riboflavin kinase / FMN adenylyltransferase: ribF.

[Gluconeogenesis, oxaloacetate => fructose-6P (module M00003, complete in this genome)]
(1) Oxaloacetate <=> Phosphoenolpyruvate. ATP + Oxaloacetate <=> ADP + Phosphoenolpyruvate + CO2 (R00341, EC 4.1.1.49). Catalysed by phosphoenolpyruvate carboxykinase (ATP): STP1_0346.
(2) Phosphoenolpyruvate <=> 2-Phospho-D-glycerate. Reaction R00658 (STP1_1865), as in step 9 of module M00001.
(3) 2-Phospho-D-glycerate <=> 3-Phospho-D-glycerate. Reaction R01518 (STP1_0919, STP1_1502, STP1_1864), as in step 8 of module M00001.
(4) 3-Phospho-D-glycerate <=> 3-Phospho-D-glyceroyl phosphate. Reaction R01512 (STP1_1862), as in step 7 of module M00001.
(5) 3-Phospho-D-glyceroyl phosphate <=> D-Glyceraldehyde 3-phosphate. Reaction R01061 (STP1_1861, STP1_0248), as in step 6 of module M00001. Alternatively: Reaction R01063 (STP1_0248), as in step 6 of module M00001.
(6) D-Glyceraldehyde 3-phosphate <=> Glycerone phosphate. Reaction R01015 (STP1_1863), as in step 5 of module M00001.
(7) Glycerone phosphate + D-Glyceraldehyde 3-phosphate <=> D-Fructose 1,6-bisphosphate. Reaction R01068 (STP1_1109, STP1_0559), as in step 4 of module M00001.
(8) D-Fructose 1,6-bisphosphate <=> D-Fructose 6-phosphate. D-Fructose 1,6-bisphosphate + H2O <=> D-Fructose 6-phosphate + Orthophosphate (R00762, EC 3.1.3.11). Catalysed by fructose-1,6-bisphosphatase III: STP1_1003.

[Menaquinone biosynthesis, chorismate (+ polyprenyl-PP) => menaquinol (module M00116, complete in this genome)]
(1) Chorismate <=> Isochorismate (R01717, EC 5.4.4.2). Catalysed by menaquinone-specific isochorismate synthase: STP1_2103.
(2) Isochorismate <=> 2-Succinyl-5-enolpyruvyl-6-hydroxy-3-cyclohexene-1-carboxylate. Isochorismate + 2-Oxoglutarate <=> 2-Succinyl-5-enolpyruvyl-6-hydroxy-3-cyclohexene-1-carboxylate + CO2 (R08165, EC 2.2.1.9). Catalysed by 2-succinyl-5-enolpyruvyl-6-hydroxy-3-cyclohexene-1-carboxylate synthase: STP1_2104.
(3) 2-Succinyl-5-enolpyruvyl-6-hydroxy-3-cyclohexene-1-carboxylate <=> (1R,6R)-6-Hydroxy-2-succinylcyclohexa-2,4-diene-1-carboxylate. 2-Succinyl-5-enolpyruvyl-6-hydroxy-3-cyclohexene-1-carboxylate <=> (1R,6R)-6-Hydroxy-2-succinylcyclohexa-2,4-diene-1-carboxylate + Pyruvate (R08166, EC 4.2.99.20). Catalysed by 2-succinyl-6-hydroxy-2,4-cyclohexadiene-1-carboxylate synthase: STP1_2105.
(4) (1R,6R)-6-Hydroxy-2-succinylcyclohexa-2,4-diene-1-carboxylate <=> 2-Succinylbenzoate. 2-Succinylbenzoate + H2O <=> (1R,6R)-6-Hydroxy-2-succinylcyclohexa-2,4-diene-1-carboxylate (R04031, EC 4.2.1.113). Catalysed by o-succinylbenzoate synthase: STP1_0350.
(5) 2-Succinylbenzoate <=> 2-Succinylbenzoyl-CoA. ATP + 2-Succinylbenzoate + CoA <=> AMP + Diphosphate + 2-Succinylbenzoyl-CoA (R04030, EC 6.2.1.26). Catalysed by o-succinylbenzoate---CoA ligase: STP1_0351.
(6) 2-Succinylbenzoyl-CoA <=> 1,4-Dihydroxy-2-naphthoyl-CoA. 2-Succinylbenzoyl-CoA <=> 1,4-Dihydroxy-2-naphthoyl-CoA + H2O (R07263, EC 4.1.3.36). Catalysed by naphthoate synthase: STP1_2106.
(7) 1,4-Dihydroxy-2-naphthoyl-CoA <=> 1,4-Dihydroxy-2-naphthoate. 1,4-Dihydroxy-2-naphthoyl-CoA + H2O <=> 1,4-Dihydroxy-2-naphthoate + CoA (R07262, EC 3.1.2.28). Catalysed by 1,4-dihydroxy-2-naphthoyl-CoA hydrolase: STP1_2022.
(8) 1,4-Dihydroxy-2-naphthoate + all-trans-Polyprenyl diphosphate <=> Demethylmenaquinol. all-trans-Polyprenyl diphosphate + 1,4-Dihydroxy-2-naphthoate <=> Demethylmenaquinol + Diphosphate + CO2 (R10757, EC 2.5.1.74). Catalysed by 1,4-dihydroxy-2-naphthoate polyprenyltransferase: STP1_2102.
(9) Demethylmenaquinol <=> Menaquinol. Demethylmenaquinol + S-Adenosyl-L-methionine <=> Menaquinol + S-Adenosyl-L-homocysteine (R09736, EC 2.1.1.163). Catalysed by demethylmenaquinone methyltransferase / 2-methoxy-6-polyprenyl-1,4-benzoquinol methylase: ubiE (STP1_0057).

[Heme biosynthesis, bacteria, glutamyl-tRNA => coproporphyrin III => heme (module M00926, complete in this genome)]
(1) L-Glutamyl-tRNA(Glu) <=> (S)-4-Amino-5-oxopentanoate. L-Glutamyl-tRNA(Glu) + NADPH + H+ <=> (S)-4-Amino-5-oxopentanoate + tRNA(Glu) + NADP+ (R04109, EC 1.2.1.70). Catalysed by glutamyl-tRNA reductase: STP1_0234.
(2) (S)-4-Amino-5-oxopentanoate <=> 5-Aminolevulinate. 5-Aminolevulinate <=> (S)-4-Amino-5-oxopentanoate (R02272, EC 5.4.3.8). Catalysed by glutamate-1-semialdehyde 2,1-aminomutase: STP1_0229, STP1_0384.
(3) 5-Aminolevulinate <=> Porphobilinogen. 2 5-Aminolevulinate <=> Porphobilinogen + 2 H2O (R00036, EC 4.2.1.24). Catalysed by porphobilinogen synthase: STP1_0230.
(4) Porphobilinogen <=> Hydroxymethylbilane. 4 Porphobilinogen + H2O <=> Hydroxymethylbilane + 4 Ammonia (R00084, EC 2.5.1.61). Catalysed by hydroxymethylbilane synthase: STP1_0232.
(5) Hydroxymethylbilane <=> Uroporphyrinogen III. Hydroxymethylbilane <=> Uroporphyrinogen III + H2O (R03165, EC 4.2.1.75). Catalysed by uroporphyrinogen-III synthase: STP1_0231.
(6) Uroporphyrinogen III <=> Coproporphyrinogen III. Uroporphyrinogen III <=> Coproporphyrinogen III + 4 CO2 (R03197, EC 4.1.1.37). Catalysed by uroporphyrinogen decarboxylase: STP1_0355.
(7) Coproporphyrinogen III <=> Coproporphyrin III. Coproporphyrinogen III + 3 Oxygen <=> Coproporphyrin III + 3 Hydrogen peroxide (R04178, EC 1.3.3.15). Catalysed by protoporphyrinogen/coproporphyrinogen III oxidase: STP1_0353.
(8) Coproporphyrin III <=> Fe-coproporphyrin III. Fe-coproporphyrin III + 2 H+ <=> Coproporphyrin III + Fe2+ (R11329, EC 4.99.1.9). Catalysed by protoporphyrin/coproporphyrin ferrochelatase: STP1_0354.
(9) Fe-coproporphyrin III <=> Heme. Fe-coproporphyrin III + 2 Hydrogen peroxide <=> Heme + 2 CO2 + 4 H2O (R11522, EC 1.3.98.5). Catalysed by hydrogen peroxide-dependent heme synthase: STP1_1673.

[Deoxyribonucleotide biosynthesis, ADP/GDP/CDP/UDP => dATP/dGTP/dCTP/dUTP (module M00053, complete in this genome)]
(1) ADP <=> dADP. dADP + Thioredoxin disulfide + H2O <=> Thioredoxin + ADP (R02017, EC 1.17.4.1). Catalysed by ribonucleoside-diphosphate reductase alpha chain: STP1_1817; ribonucleoside-diphosphate reductase beta chain: STP1_1818.
(2) dADP <=> dATP. ATP + dADP <=> ADP + dATP (R01137, EC 2.7.4.6). Catalysed by nucleoside-diphosphate kinase: STP1_0055.
(3) New starting compound: GDP <=> dGDP. dGDP + Thioredoxin disulfide + H2O <=> GDP + Thioredoxin (R02019, EC 1.17.4.1). Catalysed by ribonucleoside-diphosphate reductase alpha chain: STP1_1817; ribonucleoside-diphosphate reductase beta chain: STP1_1818.
(4) dGDP <=> dGTP. ATP + dGDP <=> ADP + dGTP (R01857, EC 2.7.4.6). Catalysed by nucleoside-diphosphate kinase: STP1_0055.
(5) New starting compound: CDP <=> dCDP. dCDP + Thioredoxin disulfide + H2O <=> Thioredoxin + CDP (R02024, EC 1.17.4.1). Catalysed by ribonucleoside-diphosphate reductase alpha chain: STP1_1817; ribonucleoside-diphosphate reductase beta chain: STP1_1818.
(6) dCDP <=> dCTP. ATP + dCDP <=> ADP + dCTP (R02326, EC 2.7.4.6). Catalysed by nucleoside-diphosphate kinase: STP1_0055.
(7) New starting compound: UDP <=> dUDP. dUDP + Thioredoxin disulfide + H2O <=> Thioredoxin + UDP (R02018, EC 1.17.4.1). Catalysed by ribonucleoside-diphosphate reductase alpha chain: STP1_1817; ribonucleoside-diphosphate reductase beta chain: STP1_1818.
(8) dUDP <=> dUTP. ATP + dUDP <=> ADP + dUTP (R02331, EC 2.7.4.6). Catalysed by nucleoside-diphosphate kinase: STP1_0055.

[PreQ1 biosynthesis, GTP => 7-Aminomethyl-7-deazaguanine (module M00988, complete in this genome)]
(1) GTP <=> Formamidopyrimidine nucleoside triphosphate. Reaction R00428 (STP1_1654), as in step 1 of module M00126.
(2) Formamidopyrimidine nucleoside triphosphate <=> 2,5-Diaminopyrimidine nucleoside triphosphate. Reaction R05046 (STP1_1654), as in step 2 of module M00126.
(3) 2,5-Diaminopyrimidine nucleoside triphosphate <=> 2,5-Diamino-6-(5'-triphosphoryl-3',4'-trihydroxy-2'-oxopentyl)-amino-4-oxopyrimidine. Reaction R05048 (STP1_1654), as in step 3 of module M00126.
(4) 2,5-Diamino-6-(5'-triphosphoryl-3',4'-trihydroxy-2'-oxopentyl)-amino-4-oxopyrimidine <=> 7,8-Dihydroneopterin 3'-triphosphate. Reaction R04639 (STP1_1654), as in step 4 of module M00126.
(5) 7,8-Dihydroneopterin 3'-triphosphate <=> 6-Carboxy-5,6,7,8-tetrahydropterin. 7,8-Dihydroneopterin 3'-triphosphate + H2O <=> 6-Carboxy-5,6,7,8-tetrahydropterin + Acetaldehyde + Triphosphate (R09959, EC 4.1.2.50). Catalysed by 6-pyruvoyltetrahydropterin/6-carboxytetrahydropterin synthase: queD (STP1_1796).
(6) 6-Carboxy-5,6,7,8-tetrahydropterin <=> 7-Carboxy-7-carbaguanine. 6-Carboxy-5,6,7,8-tetrahydropterin <=> 7-Carboxy-7-carbaguanine + Ammonia (R10002, EC 4.3.99.3). Catalysed by 7-carboxy-7-deazaguanine synthase: queE (STP1_1795).
(7) 7-Carboxy-7-carbaguanine <=> 7-Cyano-7-carbaguanine. 2 ATP + Ammonia + 7-Carboxy-7-carbaguanine <=> 2 AMP + 2 Diphosphate + 7-Cyano-7-carbaguanine (R09978, EC 6.3.4.20). Catalysed by 7-cyano-7-deazaguanine synthase: queC (STP1_1797).
(8) 7-Cyano-7-carbaguanine <=> 7-Aminomethyl-7-carbaguanine. 7-Aminomethyl-7-carbaguanine + 2 NADP+ <=> 7-Cyano-7-carbaguanine + 2 NADPH + 2 H+ (R07605, EC 1.7.1.13). Catalysed by 7-cyano-7-deazaguanine reductase: STP1_1814.

[Shikimate pathway, phosphoenolpyruvate + erythrose-4P => chorismate (module M00022, complete in this genome)]
(1) Phosphoenolpyruvate + D-Erythrose 4-phosphate <=> 2-Dehydro-3-deoxy-D-arabino-heptonate 7-phosphate. Phosphoenolpyruvate + D-Erythrose 4-phosphate + H2O <=> 2-Dehydro-3-deoxy-D-arabino-heptonate 7-phosphate + Orthophosphate (R01826, EC 2.5.1.54). Catalysed by 3-deoxy-7-phosphoheptulonate synthase / chorismate mutase: STP1_0300.
(2) 2-Dehydro-3-deoxy-D-arabino-heptonate 7-phosphate <=> 3-Dehydroquinate. 2-Dehydro-3-deoxy-D-arabino-heptonate 7-phosphate <=> 3-Dehydroquinate + Orthophosphate (R03083, EC 4.2.3.4). Catalysed by 3-dehydroquinate synthase: STP1_0053.
(3) 3-Dehydroquinate <=> 3-Dehydroshikimate. 3-Dehydroquinate <=> 3-Dehydroshikimate + H2O (R03084, EC 4.2.1.10). Catalysed by 3-dehydroquinate dehydratase I: STP1_1917.
(4) 3-Dehydroshikimate <=> Shikimate. Shikimate + NADP+ <=> 3-Dehydroshikimate + NADPH + H+ (R02413, EC 1.1.1.25). Catalysed by shikimate dehydrogenase: STP1_0172.
(5) Shikimate <=> Shikimate 3-phosphate. ATP + Shikimate <=> ADP + Shikimate 3-phosphate (R02412, EC 2.7.1.71). Catalysed by shikimate kinase: STP1_0117.
(6) Shikimate 3-phosphate <=> 5-O-(1-Carboxyvinyl)-3-phosphoshikimate. Phosphoenolpyruvate + Shikimate 3-phosphate <=> Orthophosphate + 5-O-(1-Carboxyvinyl)-3-phosphoshikimate (R03460, EC 2.5.1.19). Catalysed by 3-phosphoshikimate 1-carboxyvinyltransferase: STP1_0052.
(7) 5-O-(1-Carboxyvinyl)-3-phosphoshikimate <=> Chorismate. 5-O-(1-Carboxyvinyl)-3-phosphoshikimate <=> Chorismate + Orthophosphate (R01714, EC 4.2.3.5). Catalysed by chorismate synthase: STP1_0054.

[UDP-MurNAc biosynthesis, Fru-6P => UDP-MurNAc (module M00995, complete in this genome)]
(1) D-Fructose 6-phosphate <=> D-Glucosamine 6-phosphate. L-Glutamine + D-Fructose 6-phosphate <=> L-Glutamate + D-Glucosamine 6-phosphate (R00768, EC 2.6.1.16). Catalysed by glutamine---fructose-6-phosphate transaminase (isomerizing): STP1_0585.
(2) D-Glucosamine 6-phosphate <=> alpha-D-Glucosamine 1-phosphate. alpha-D-Glucosamine 1-phosphate <=> D-Glucosamine 6-phosphate (R02060, EC 5.4.2.10). Catalysed by phosphoglucosamine mutase: STP1_0590.
(3) alpha-D-Glucosamine 1-phosphate <=> N-Acetyl-alpha-D-glucosamine 1-phosphate. Acetyl-CoA + alpha-D-Glucosamine 1-phosphate <=> CoA + N-Acetyl-alpha-D-glucosamine 1-phosphate (R05332, EC 2.3.1.157). Catalysed by bifunctional UDP-N-acetylglucosamine pyrophosphorylase / glucosamine-1-phosphate N-acetyltransferase: STP1_1580.
(4) N-Acetyl-alpha-D-glucosamine 1-phosphate <=> UDP-N-acetyl-alpha-D-glucosamine. UTP + N-Acetyl-alpha-D-glucosamine 1-phosphate <=> Diphosphate + UDP-N-acetyl-alpha-D-glucosamine (R00416, EC 2.7.7.23). Catalysed by bifunctional UDP-N-acetylglucosamine pyrophosphorylase / glucosamine-1-phosphate N-acetyltransferase: STP1_1580.
(5) UDP-N-acetyl-alpha-D-glucosamine <=> UDP-N-acetyl-3-(1-carboxyvinyl)-D-glucosamine. Phosphoenolpyruvate + UDP-N-acetyl-alpha-D-glucosamine <=> UDP-N-acetyl-3-(1-carboxyvinyl)-D-glucosamine + Orthophosphate (R00660, EC 2.5.1.7). Catalysed by UDP-N-acetylglucosamine 1-carboxyvinyltransferase: STP1_0534, STP1_0558.
(6) UDP-N-acetyl-3-(1-carboxyvinyl)-D-glucosamine <=> UDP-N-acetylmuramate. UDP-N-acetylmuramate + NAD+ <=> UDP-N-acetyl-3-(1-carboxyvinyl)-D-glucosamine + NADH + H+ (R03191, EC 1.3.1.98). Catalysed by UDP-N-acetylmuramate dehydrogenase: STP1_1825. Alternatively: UDP-N-acetylmuramate + NADP+ <=> UDP-N-acetyl-3-(1-carboxyvinyl)-D-glucosamine + NADPH + H+ (R03192, EC 1.3.1.98). Catalysed by UDP-N-acetylmuramate dehydrogenase: STP1_1825.

[Tryptophan biosynthesis, chorismate => tryptophan (module M00023, complete in this genome)]
(1) Chorismate <=> Anthranilate. Chorismate + Ammonia <=> Anthranilate + Pyruvate + H2O (R00985, EC 4.1.3.27). Catalysed by anthranilate synthase component I: STP1_2397; anthranilate synthase component II: STP1_2398. Alternatively: Chorismate + L-Glutamine <=> Anthranilate + Pyruvate + L-Glutamate (R00986, EC 4.1.3.27). Catalysed by anthranilate synthase component I: STP1_2397; anthranilate synthase component II: STP1_2398.
(2) Anthranilate <=> N-(5-Phospho-D-ribosyl)anthranilate. N-(5-Phospho-D-ribosyl)anthranilate + Diphosphate <=> Anthranilate + 5-Phospho-alpha-D-ribose 1-diphosphate (R01073, EC 2.4.2.18). Catalysed by anthranilate phosphoribosyltransferase: STP1_2399.
(3) N-(5-Phospho-D-ribosyl)anthranilate <=> 1-(2-Carboxyphenylamino)-1-deoxy-D-ribulose 5-phosphate (R03509, EC 5.3.1.24). Catalysed by phosphoribosylanthranilate isomerase: STP1_2401.
(4) 1-(2-Carboxyphenylamino)-1-deoxy-D-ribulose 5-phosphate <=> Indoleglycerol phosphate. 1-(2-Carboxyphenylamino)-1-deoxy-D-ribulose 5-phosphate <=> Indoleglycerol phosphate + CO2 + H2O (R03508, EC 4.1.1.48). Catalysed by indole-3-glycerol phosphate synthase: STP1_2400.
(5) Indoleglycerol phosphate <=> L-Tryptophan. L-Serine + Indoleglycerol phosphate <=> L-Tryptophan + D-Glyceraldehyde 3-phosphate + H2O (R02722, EC 4.2.1.20). Catalysed by tryptophan synthase alpha chain: STP1_2403; tryptophan synthase beta chain: STP1_2402.

[Pyrimidine deoxyribonucleotide biosynthesis, UDP => dTTP (module M00938, complete in this genome)]
(1) UDP <=> dUDP. Reaction R02018 (STP1_1817, STP1_1818), as in step 7 of module M00053.
(2) dUDP <=> dUTP. Reaction R02331 (STP1_0055), as in step 8 of module M00053.
(3) dUTP <=> dUMP. dUTP + H2O <=> dUMP + Diphosphate (R02100, EC 3.6.1.23). Catalysed by dUTP diphosphatase: STP1_0653.
(4) dUMP <=> dTMP. dUMP + 5,10-Methylenetetrahydrofolate <=> Dihydrofolate + dTMP (R02101, EC 2.1.1.45). Catalysed by thymidylate synthase: STP1_0022.
(5) dTMP <=> dTDP. ATP + dTMP <=> ADP + dTDP (R02094, EC 2.7.4.9). Catalysed by dTMP kinase: STP1_1563.
(6) dTDP <=> dTTP. ATP + dTDP <=> ADP + dTTP (R02093, EC 2.7.4.6). Catalysed by nucleoside-diphosphate kinase: STP1_0055.

[Ornithine biosynthesis, glutamate => ornithine (module M00028, complete in this genome)]
(1) L-Glutamate <=> N-Acetyl-L-glutamate. Acetyl-CoA + L-Glutamate <=> CoA + N-Acetyl-L-glutamate (R00259, EC 2.3.1.1). Catalysed by glutamate N-acetyltransferase / amino-acid N-acetyltransferase: STP1_0106.
(2) N-Acetyl-L-glutamate <=> N-Acetyl-L-glutamate 5-phosphate. ATP + N-Acetyl-L-glutamate <=> ADP + N-Acetyl-L-glutamate 5-phosphate (R02649, EC 2.7.2.8). Catalysed by acetylglutamate kinase: STP1_0105.
(3) N-Acetyl-L-glutamate 5-phosphate <=> N-Acetyl-L-glutamate 5-semialdehyde. N-Acetyl-L-glutamate 5-semialdehyde + Orthophosphate + NADP+ <=> N-Acetyl-L-glutamate 5-phosphate + NADPH + H+ (R03443, EC 1.2.1.38). Catalysed by N-acetyl-gamma-glutamyl-phosphate reductase: STP1_0107.
(4) N-Acetyl-L-glutamate 5-semialdehyde <=> N-Acetylornithine. N-Acetylornithine + 2-Oxoglutarate <=> N-Acetyl-L-glutamate 5-semialdehyde + L-Glutamate (R02283, EC 2.6.1.11). Catalysed by acetylornithine/N-succinyldiaminopimelate aminotransferase: STP1_0104.
(5) N-Acetylornithine <=> L-Ornithine. N-Acetylornithine + L-Glutamate <=> L-Ornithine + N-Acetyl-L-glutamate (R02282, EC 2.3.1.35). Catalysed by glutamate N-acetyltransferase / amino-acid N-acetyltransferase: STP1_0106.

[Guanine ribonucleotide biosynthesis, IMP => GDP,GTP (module M00050, complete in this genome)]
(1) IMP <=> Xanthosine 5'-phosphate. IMP + NAD+ + H2O <=> Xanthosine 5'-phosphate + NADH + H+ (R01130, EC 1.1.1.205). Catalysed by IMP dehydrogenase: STP1_1516.
(2) Xanthosine 5'-phosphate <=> GMP. ATP + Xanthosine 5'-phosphate + Ammonia <=> AMP + Diphosphate + GMP (R01230, EC 6.3.5.2). Catalysed by GMP synthase (glutamine-hydrolysing): STP1_1517. Alternatively: ATP + Xanthosine 5'-phosphate + L-Glutamine + H2O <=> AMP + Diphosphate + GMP + L-Glutamate (R01231, EC 6.3.5.2). Catalysed by GMP synthase (glutamine-hydrolysing): STP1_1517.
(3) GMP <=> GDP. ATP + GMP <=> ADP + GDP (R00332, EC 2.7.4.8). Catalysed by guanylate kinase: STP1_2241.
(4) GDP <=> GTP. ATP + GDP <=> ADP + GTP (R00330, EC 2.7.4.6). Catalysed by nucleoside-diphosphate kinase: STP1_0055.

[Pyrimidine ribonucleotide biosynthesis, UMP => UDP/UTP,CDP/CTP (module M00052, complete in this genome)]
(1) UMP <=> UDP. ATP + UMP <=> ADP + UDP (R00158, EC 2.7.4.22). Catalysed by uridylate kinase: STP1_2288.
(2) UDP <=> UTP. ATP + UDP <=> ADP + UTP (R00156, EC 2.7.4.6). Catalysed by nucleoside-diphosphate kinase: STP1_0055.
(3) UTP <=> CTP. ATP + UTP + Ammonia <=> ADP + Orthophosphate + CTP (R00571, EC 6.3.4.2). Catalysed by CTP synthase: STP1_0561. Alternatively: ATP + UTP + L-Glutamine + H2O <=> ADP + Orthophosphate + CTP + L-Glutamate (R00573, EC 6.3.4.2). Catalysed by CTP synthase: STP1_0561.
(4) CTP <=> CDP. ATP + CDP <=> ADP + CTP (R00570, EC 2.7.4.6). Catalysed by nucleoside-diphosphate kinase: STP1_0055.

[Pantothenate biosynthesis, valine/L-aspartate => pantothenate (module M00119, complete in this genome)]
(1) L-Valine <=> 3-Methyl-2-oxobutanoic acid. Reaction R01214 (STP1_1643), as in step 5 of module M00019.
(2) 3-Methyl-2-oxobutanoic acid <=> 2-Dehydropantoate. 5,10-Methylenetetrahydrofolate + 3-Methyl-2-oxobutanoic acid + H2O <=> Tetrahydrofolate + 2-Dehydropantoate (R01226, EC 2.1.2.11). Catalysed by 3-methyl-2-oxobutanoate hydroxymethyltransferase: STP1_1094.
(3) 2-Dehydropantoate <=> (R)-Pantoate. (R)-Pantoate + NADP+ <=> 2-Dehydropantoate + NADPH + H+ (R02472, EC 1.1.1.169). Catalysed by 2-dehydropantoate 2-reductase: STP1_0938, STP1_1095.
(4) New starting compound: L-Aspartate <=> beta-Alanine. L-Aspartate <=> beta-Alanine + CO2 (R00489, EC 4.1.1.11). Catalysed by aspartate 1-decarboxylase: STP1_1092.
(5) (R)-Pantoate + beta-Alanine <=> Pantothenate. ATP + (R)-Pantoate + beta-Alanine <=> AMP + Diphosphate + Pantothenate (R02473, EC 6.3.2.1). Catalysed by pantoate--beta-alanine ligase: STP1_1093.

[Coenzyme A biosynthesis, pantothenate => CoA (module M00120, complete in this genome)]
(1) Pantothenate <=> D-4'-Phosphopantothenate. ATP + Pantothenate <=> ADP + D-4'-Phosphopantothenate (R03018, EC 2.7.1.33). Catalysed by type II pantothenate kinase: STP1_0564.
(2) D-4'-Phosphopantothenate <=> (R)-4'-Phosphopantothenoyl-L-cysteine. CTP + D-4'-Phosphopantothenate + L-Cysteine <=> CMP + Diphosphate + (R)-4'-Phosphopantothenoyl-L-cysteine (R04231, EC 6.3.2.5). Catalysed by phosphopantothenoylcysteine decarboxylase / phosphopantothenate---cysteine ligase: STP1_2243.
(3) (R)-4'-Phosphopantothenoyl-L-cysteine <=> Pantetheine 4'-phosphate. (R)-4'-Phosphopantothenoyl-L-cysteine <=> Pantetheine 4'-phosphate + CO2 (R03269, EC 4.1.1.36). Catalysed by phosphopantothenoylcysteine decarboxylase / phosphopantothenate---cysteine ligase: STP1_2243.
(4) Pantetheine 4'-phosphate <=> Dephospho-CoA. ATP + Pantetheine 4'-phosphate <=> Diphosphate + Dephospho-CoA (R03035, EC 2.7.7.3). Catalysed by pantetheine-phosphate adenylyltransferase: STP1_2182.
(5) Dephospho-CoA <=> CoA. ATP + Dephospho-CoA <=> ADP + CoA (R00130, EC 2.7.1.24). Catalysed by dephospho-CoA kinase: STP1_0249.

[Molybdenum cofactor biosynthesis, GTP => molybdenum cofactor (module M00880, complete in this genome)]
(1) GTP <=> (8S)-3',8-Cyclo-7,8-dihydroguanosine 5'-triphosphate. GTP + S-Adenosyl-L-methionine + Reduced acceptor <=> (8S)-3',8-Cyclo-7,8-dihydroguanosine 5'-triphosphate + 5'-Deoxyadenosine + L-Methionine + Acceptor (R09394, EC 4.1.99.22). Catalysed by GTP 3',8-cyclase: STP1_0744.
(2) (8S)-3',8-Cyclo-7,8-dihydroguanosine 5'-triphosphate <=> Precursor Z. (8S)-3',8-Cyclo-7,8-dihydroguanosine 5'-triphosphate + H2O <=> Precursor Z + Diphosphate (R11372, EC 4.6.1.17). Catalysed by cyclic pyranopterin monophosphate synthase: moaC (STP1_0750).
(3) Precursor Z <=> Molybdopterin. Precursor Z + 2 Thiocarboxy-[sulfur-carrier protein] <=> Molybdopterin + 2 Sulfur-carrier protein (R09395, EC 2.8.1.12). Catalysed by molybdopterin synthase catalytic subunit: moaE (STP1_0747).
(4) Molybdopterin <=> Adenylated molybdopterin. ATP + Molybdopterin <=> Diphosphate + Adenylated molybdopterin (R09726, EC 2.7.7.75). Catalysed by molybdopterin adenylyltransferase: moaB (STP1_0751).
(5) Adenylated molybdopterin <=> Molybdoenzyme molybdenum cofactor. Adenylated molybdopterin + Molybdate <=> Molybdoenzyme molybdenum cofactor + AMP + H2O (R09735, EC 2.10.1.1). Catalysed by molybdopterin molybdotransferase: moeA (STP1_0749).

[Adenine ribonucleotide biosynthesis, IMP => ADP,ATP (module M00049, complete in this genome)]
(1) IMP <=> N6-(1,2-Dicarboxyethyl)-AMP. GTP + IMP + L-Aspartate <=> GDP + Orthophosphate + N6-(1,2-Dicarboxyethyl)-AMP (R01135, EC 6.3.4.4). Catalysed by adenylosuccinate synthase: STP1_1381.
(2) N6-(1,2-Dicarboxyethyl)-AMP <=> AMP. N6-(1,2-Dicarboxyethyl)-AMP <=> Fumarate + AMP (R01083, EC 4.3.2.2). Catalysed by adenylosuccinate lyase: STP1_0428.
(3) AMP <=> ADP. ATP + AMP <=> 2 ADP (R00127, EC 2.7.4.3). Catalysed by adenylate kinase: STP1_0705.
(4) ADP <=> ATP. ATP + NDP <=> ADP + Nucleoside triphosphate (R00331, EC 2.7.4.6). Catalysed by nucleoside-diphosphate kinase: STP1_0055.

[C1-unit interconversion, prokaryotes (module M00140, complete in this genome)]
(1) Tetrahydrofolate <=> 5,10-Methylenetetrahydrofolate. 5,10-Methylenetetrahydrofolate + Glycine + H2O <=> Tetrahydrofolate + L-Serine (R00945, EC 2.1.2.1). Catalysed by glycine hydroxymethyltransferase: STP1_0547.
(2) 5,10-Methylenetetrahydrofolate <=> 5,10-Methenyltetrahydrofolate. 5,10-Methylenetetrahydrofolate + NADP+ <=> 5,10-Methenyltetrahydrofolate + NADPH (R01220, EC 1.5.1.5). Catalysed by methylenetetrahydrofolate dehydrogenase (NADP+) / methenyltetrahydrofolate cyclohydrolase: STP1_2122.
(3) 5,10-Methenyltetrahydrofolate <=> 10-Formyltetrahydrofolate. 5,10-Methenyltetrahydrofolate + H2O <=> 10-Formyltetrahydrofolate + H+ (R01655, EC 3.5.4.9). Catalysed by methylenetetrahydrofolate dehydrogenase (NADP+) / methenyltetrahydrofolate cyclohydrolase: STP1_2122.
(4) 10-Formyltetrahydrofolate <=> Tetrahydrofolate. Tetrahydrofolate + Formate + ATP <=> ADP + Orthophosphate + 10-Formyltetrahydrofolate (R00943, EC 6.3.4.3). Catalysed by formate--tetrahydrofolate ligase: STP1_0295.

[Formaldehyde assimilation, ribulose monophosphate pathway (module M00345, complete in this genome)]
(1) D-Ribulose 5-phosphate + Formaldehyde <=> D-arabino-Hex-3-ulose 6-phosphate (R05338, EC 4.1.2.43). Catalysed by 3-hexulose-6-phosphate synthase: STP1_1658.
(2) D-arabino-Hex-3-ulose 6-phosphate <=> D-Fructose 6-phosphate (R05339, EC 5.3.1.27). Catalysed by 6-phospho-3-hexuloisomerase: STP1_1659.
(3) D-Fructose 6-phosphate <=> D-Fructose 1,6-bisphosphate. Reaction R00756 (STP1_0258), as in step 3 of module M00001.
(4) D-Fructose 1,6-bisphosphate <=> D-Glyceraldehyde 3-phosphate. Reaction R01068 (STP1_1109, STP1_0559), as in step 4 of module M00001.

[Histidine degradation, histidine => N-formiminoglutamate => glutamate (module M00045, complete in this genome)]
(1) L-Histidine <=> Urocanate. L-Histidine <=> Urocanate + Ammonia (R01168, EC 4.3.1.3). Catalysed by histidine ammonia-lyase: STP1_1390.
(2) Urocanate <=> 4-Imidazolone-5-propanoate. 4-Imidazolone-5-propanoate <=> Urocanate + H2O (R02914, EC 4.2.1.49). Catalysed by urocanate hydratase: STP1_0816.
(3) 4-Imidazolone-5-propanoate <=> N-Formimino-L-glutamate. 4-Imidazolone-5-propanoate + H2O <=> N-Formimino-L-glutamate (R02288, EC 3.5.2.7). Catalysed by imidazolonepropionase: STP1_0815.
(4) N-Formimino-L-glutamate <=> N-Formyl-L-glutamate. Reaction R02286. No gene is listed for this step.
(5) N-Formyl-L-glutamate <=> L-Glutamate. Reaction R00525. No gene is listed for this step.
- Alternative to steps 4-5: N-Formimino-L-glutamate <=> L-Glutamate. N-Formimino-L-glutamate + H2O <=> L-Glutamate + Formamide (R02285, EC 3.5.3.8). Catalysed by formiminoglutamase: STP1_0818.

[Assimilatory sulfate reduction, sulfate => H2S (module M00176, complete in this genome)]
(1) Sulfate <=> Adenylyl sulfate. ATP + Sulfate <=> Diphosphate + Adenylyl sulfate (R00529, EC 2.7.7.4). Catalysed by sulfate adenylyltransferase: STP1_1132.
(2) Adenylyl sulfate <=> 3'-Phosphoadenylyl sulfate. ATP + Adenylyl sulfate <=> ADP + 3'-Phosphoadenylyl sulfate (R00509, EC 2.7.1.25). Catalysed by adenylylsulfate kinase: STP1_1131.
(3) 3'-Phosphoadenylyl sulfate <=> Sulfite. Thioredoxin + 3'-Phosphoadenylyl sulfate <=> Thioredoxin disulfide + Sulfite + Adenosine 3',5'-bisphosphate (R02021, EC 1.8.4.8). Catalysed by phosphoadenosine phosphosulfate reductase: STP1_1138.
(4) Sulfite <=> Hydrogen sulfide. Hydrogen sulfide + 3 NADP+ + 3 H2O <=> Sulfite + 3 NADPH + 3 H+ (R00858, EC 1.8.1.2). Catalysed by sulfite reductase (NADPH) flavoprotein alpha-component: STP1_1137; sulfite reductase (NADPH) hemoprotein beta-component: STP1_1136.

[Glycine cleavage system (module M00621, complete in this genome)]
(1) Glycine + Lipoylprotein <=> [Protein]-S8-aminomethyldihydrolipoyllysine + CO2 (R03425, EC 1.4.4.2). Catalysed by glycine cleavage system P protein (glycine dehydrogenase) subunit 1: STP1_0115; glycine cleavage system P protein (glycine dehydrogenase) subunit 2: STP1_0114.
(2) [Protein]-S8-aminomethyldihydrolipoyllysine + Tetrahydrofolate <=> Dihydrolipoylprotein + 5,10-Methylenetetrahydrofolate + Ammonia (R04125, EC 2.1.2.10). Catalysed by glycine cleavage system T protein (aminomethyltransferase): STP1_0116.
(3) Dihydrolipoylprotein <=> Lipoylprotein. Dihydrolipoylprotein + NAD+ <=> Lipoylprotein + NADH + H+ (R03815, EC 1.8.1.4). Catalysed by dihydrolipoyl dehydrogenase: STP1_0094, STP1_0978, STP1_2154.
(4) From the substrate of step 2: Glycine + Tetrahydrofolate <=> Ammonia + 5,10-Methylenetetrahydrofolate. Glycine + Tetrahydrofolate + NAD+ <=> 5,10-Methylenetetrahydrofolate + Ammonia + CO2 + NADH + H+ (R01221, EC 1.4.1.27). Catalysed by glycine cleavage system P protein (glycine dehydrogenase) subunit 1: STP1_0115; glycine cleavage system P protein (glycine dehydrogenase) subunit 2: STP1_0114; dihydrolipoyl dehydrogenase: STP1_0094, STP1_0978, STP1_2154; glycine cleavage system T protein (aminomethyltransferase): STP1_0116; glycine cleavage system H protein: STP1_1921.

[Leucine biosynthesis, 2-oxoisovalerate => 2-oxoisocaproate (module M00432, complete in this genome)]
(1) 3-Methyl-2-oxobutanoic acid + Acetyl-CoA <=> alpha-Isopropylmalate. alpha-Isopropylmalate + CoA <=> Acetyl-CoA + 3-Methyl-2-oxobutanoic acid + H2O (R01213, EC 2.3.3.13). Catalysed by 2-isopropylmalate synthase: STP1_0500.
(2) alpha-Isopropylmalate => (2R,3S)-3-Isopropylmalate. alpha-Isopropylmalate <=> 2-Isopropylmaleate + H2O (R03968, EC 4.2.1.33). Catalysed by 3-isopropylmalate/(R)-2-methylmalate dehydratase large subunit: STP1_0502; 3-isopropylmalate/(R)-2-methylmalate dehydratase small subunit: STP1_0503. Then: (2R,3S)-3-Isopropylmalate <=> 2-Isopropylmaleate + H2O (R04001, EC 4.2.1.33). Catalysed by 3-isopropylmalate/(R)-2-methylmalate dehydratase large subunit: STP1_0502; 3-isopropylmalate/(R)-2-methylmalate dehydratase small subunit: STP1_0503.
(3) (2R,3S)-3-Isopropylmalate <=> 4-Methyl-2-oxopentanoate. (2R,3S)-3-Isopropylmalate + NAD+ <=> (2S)-2-Isopropyl-3-oxosuccinate + NADH + H+ (R04426, EC 1.1.1.85). Catalysed by 3-isopropylmalate dehydrogenase: STP1_0501. Then: 4-Methyl-2-oxopentanoate + CO2 <=> (2S)-2-Isopropyl-3-oxosuccinate (R01652). Non-enzymatic.

[Fatty acid biosynthesis, initiation (module M00082, complete in this genome)]
(1) Acetyl-CoA <=> Malonyl-CoA. ATP + Acetyl-CoA + HCO3- <=> ADP + Orthophosphate + Malonyl-CoA (R00742, EC 6.4.1.2). Catalysed by acetyl-CoA carboxylase, biotin carboxylase subunit: STP1_0102, STP1_0178; acetyl-CoA carboxylase carboxyl transferase subunit alpha: STP1_0259; acetyl-CoA carboxylase carboxyl transferase subunit beta: STP1_0260; acetyl-CoA carboxylase biotin carboxyl carrier protein: STP1_0103, STP1_0179.
(2) Malonyl-CoA <=> Malonyl-[acyl-carrier protein]. Malonyl-CoA + Acyl-carrier protein <=> CoA + Malonyl-[acyl-carrier protein] (R01626, EC 2.3.1.39). Catalysed by [acyl-carrier-protein] S-malonyltransferase: STP1_2261.
(3) From the substrate of step 1: Acetyl-CoA <=> Acetyl-[acyl-carrier protein]. Reaction R01624. No gene is listed for this step.
(4) Acetyl-[acyl-carrier protein] + Malonyl-[acyl-carrier protein] <=> Acetoacetyl-[acp]. Reaction R04355 (STP1_2059), as in step 1 of module M00083.
- Alternative to steps 3-4: Acetyl-CoA + Malonyl-[acyl-carrier protein] <=> Acetoacetyl-[acp]. Acetyl-CoA + Malonyl-[acyl-carrier protein] <=> Acetoacetyl-[acp] + CoA + CO2 (R10707, EC 2.3.1.180). Catalysed by 3-oxoacyl-[acyl-carrier-protein] synthase III: STP1_2058.

[Proline metabolism (module M00972, complete in this genome)]
(1) L-Ornithine <=> L-Glutamate 5-semialdehyde. L-Ornithine + 2-Oxoglutarate <=> L-Glutamate 5-semialdehyde + L-Glutamate (R00667, EC 2.6.1.13). Catalysed by ornithine--oxo-acid transaminase: STP1_2036.
(2) L-Glutamate 5-semialdehyde <=> (S)-1-Pyrroline-5-carboxylate. L-Glutamate 5-semialdehyde <=> (S)-1-Pyrroline-5-carboxylate + H2O (R03314). Non-enzymatic.
(3) (S)-1-Pyrroline-5-carboxylate <=> L-Proline. L-Proline + NAD+ <=> (S)-1-Pyrroline-5-carboxylate + NADH + H+ (R01248, EC 1.5.1.2). Catalysed by pyrroline-5-carboxylate reductase: STP1_0082. Alternatively: L-Proline + NADP+ <=> (S)-1-Pyrroline-5-carboxylate + NADPH + H+ (R01251, EC 1.5.1.2). Catalysed by pyrroline-5-carboxylate reductase: STP1_0082.
(4) L-Proline <=> (S)-1-Pyrroline-5-carboxylate. L-Proline + Quinone <=> (S)-1-Pyrroline-5-carboxylate + Hydroquinone (R01253, EC 1.5.5.2). Catalysed by proline dehydrogenase: STP1_0328.

[Thiamine salvage pathway, HMP/HET => TMP (module M00899, complete in this genome)]
(1) 5-(2-Hydroxyethyl)-4-methylthiazole <=> 4-Methyl-5-(2-phosphooxyethyl)thiazole. ATP + 5-(2-Hydroxyethyl)-4-methylthiazole <=> ADP + 4-Methyl-5-(2-phosphooxyethyl)thiazole (R04448, EC 2.7.1.50). Catalysed by hydroxyethylthiazole kinase: STP1_0527.
